One subsystem of m9-EX_rib__D_e:8.33-EX_cytd_e:15.0Context_Model (extrevaro/e-merlin), a genome-scale metabolic model of Escherichia coli str. K-12 substr. MG1655: 69 reactions and 49 genes.
The model file names no subsystems; reactions are grouped by the subsystem or pathway that their identifiers have in BiGG, VMH, KEGG or MetaCyc, so a group may be only a fragment of its pathway.

reaction | equation | compartment | EC | gene rule | PMID
2',3'-cyclic-nucleotide phosphodiesterase (UMP) (periplasm) | 2',3'-Cyclic UMP + H2O -> 3 UMP C9H11N2O9P + H+ | periplasm | 3.1.4.16 | cpdB | -
3'-nucleotidase (UMP) (periplasm) | 3 UMP C9H11N2O9P + H2O -> Phosphate + Uridine | periplasm | 3.1.3.6 | cpdB | -
2',3'-cyclic-nucleotide phosphodiesterase (CMP) (periplasm) | 2',3'-Cyclic CMP + H2O -> 3 CMP C9H12N3O8P + H+ | periplasm | 3.1.4.16 | cpdB | -
3'-nucleotidase (CMP) (periplasm) | 3 CMP C9H12N3O8P + H2O -> Cytidine + Phosphate | periplasm | 3.1.3.6 | cpdB | -
2',3'-cyclic-nucleotide phosphodiesterase (AMP) (periplasm) | 2',3'-Cyclic AMP + H2O -> 3 AMP C10H12N5O7P + H+ | periplasm | 3.1.4.16 | cpdB | -
3'-nucleotidase (AMP) (periplasm) | 3 AMP C10H12N5O7P + H2O -> Adenosine + Phosphate | periplasm | 3.1.3.6 | cpdB | -
2',3'-cyclic-nucleotide phosphodiesterase (GMP) (periplasm) | 2',3'-Cyclic GMP + H2O -> Guanosine 3 phosphate C10H12N5O8P + H+ | periplasm | 3.1.4.16 | cpdB | -
3'-nucleotidase (GMP) (periplasm) | Guanosine 3 phosphate C10H12N5O8P + H2O -> Guanosine + Phosphate | periplasm | 3.1.3.6 | cpdB | -
Adenine deaminase | Adenine + H+ + H2O -> Hypoxanthine + Ammonium | cytosol | 3.5.4.2 | adeD | -
Hypoxanthine dehydrogenase | H2O + Hypoxanthine + Nicotinamide adenine dinucleotide -> H+ + Nicotinamide adenine dinucleotide - reduced + Xanthine | cytosol | 1.17.1.4 | xdhA and xdhB and xdhC | -
Purine-nucleoside phosphorylase (Xanthosine) | Phosphate + Xanthosine <-> Alpha-D-Ribose 1-phosphate + Xanthine | cytosol | 2.4.2.-, 2.4.2.1 | xapA | -
Pyrimidine-nucleoside phosphorylase (uracil) | Phosphate + Uridine <-> Uracil + Alpha-D-Ribose 1-phosphate | cytosol | 2.4.2.2, 2.4.2.3 | udp | -
Purine-nucleoside phosphorylase (Guanosine) | Guanosine + Phosphate <-> Guanine + Alpha-D-Ribose 1-phosphate | cytosol | 2.4.2.1, 2.4.2.15 | xapA or deoD | -
Guanine phosphoribosyltransferase | Guanine + 5-Phospho-alpha-D-ribose 1-diphosphate -> GMP C10H12N5O8P + Diphosphate | cytosol | 2.4.2.22, 2.4.2.7, 2.4.2.8 | hpt or gpt | -
Guanylate kinase (GMP:ATP) | ATP C10H12N5O13P3 + GMP C10H12N5O8P <-> ADP C10H12N5O10P2 + GDP C10H12N5O11P2 | cytosol | 2.7.4.8 | gmk | -
Purine-nucleoside phosphorylase (Deoxyguanosine) | Deoxyguanosine + Phosphate <-> 2-Deoxy-D-ribose 1-phosphate + Guanine | cytosol | 2.4.2.1, 2.4.2.4 | xapA or deoD | -
Deoxyuridine phosphorylase | Deoxyuridine + Phosphate <-> 2-Deoxy-D-ribose 1-phosphate + Uracil | cytosol | 2.4.2.1, 2.4.2.2, 2.4.2.3 | deoA or deoD | -
Purine-nucleoside phosphorylase (Deoxyinosine) | Deoxyinosine + Phosphate <-> 2-Deoxy-D-ribose 1-phosphate + Hypoxanthine | cytosol | 2.4.2.1, 2.4.2.4 | xapA or deoD | -
Thymidine phosphorylase | Phosphate + Thymidine C10H14N2O5 <-> 2-Deoxy-D-ribose 1-phosphate + Thymine C5H6N2O2 | cytosol | 2.4.2.2, 2.4.2.4 | deoA | -
Purine-nucleoside phosphorylase (Inosine) | Phosphate + Inosine <-> Hypoxanthine + Alpha-D-Ribose 1-phosphate | cytosol | 2.4.2.1, 2.4.2.15 | xapA or deoD | -
Dihydrouracil dehydrogenase (NAD) | 5,6-dihydrouracil + Nicotinamide adenine dinucleotide <-> H+ + Nicotinamide adenine dinucleotide - reduced + Uracil | cytosol | 1.3.1.1 | preT and preA | -
Pyrimidine oxygenase | H+ + Nicotinamide adenine dinucleotide - reduced + O2 + Uracil -> Nicotinamide adenine dinucleotide + Ureidoacrylate peracid | cytosol | - | rutF and rutA | -
Xanthine dehydrogenase | H2O + Nicotinamide adenine dinucleotide + Xanthine -> H+ + Nicotinamide adenine dinucleotide - reduced + Urate C5H4N4O3 | cytosol | 1.17.1.4 | xdhA and xdhB and xdhC | -
Xanthine phosphoribosyltransferase | 5-Phospho-alpha-D-ribose 1-diphosphate + Xanthine -> Diphosphate + Xanthosine 5'-phosphate | cytosol | 2.4.2.22, 2.4.2.8 | gpt | -
Adenylate kinase | AMP C10H12N5O7P + ATP C10H12N5O13P3 <-> 2 ADP C10H12N5O10P2 | cytosol | 2.7.4.3 | adk | -
Adenine phosphoribosyltransferase | Adenine + 5-Phospho-alpha-D-ribose 1-diphosphate -> AMP C10H12N5O7P + Diphosphate | cytosol | 2.4.2.7, 2.4.2.8 | apt | -
Cytidine deaminase | Cytidine + H+ + H2O -> Ammonium + Uridine | cytosol | 3.5.4.5 | cdd | -
Uridine kinase (GTP:Uridine) | GTP C10H12N5O14P3 + Uridine -> GDP C10H12N5O11P2 + H+ + UMP C9H11N2O9P | cytosol | 2.7.1.48 | udk | -
UMP kinase | ATP C10H12N5O13P3 + UMP C9H11N2O9P <-> ADP C10H12N5O10P2 + UDP C9H11N2O12P2 | cytosol | 2.7.4.14, 2.7.4.22, 2.7.4.4 | pyrH or cmk | -
Nucleoside-diphosphate kinase (ATP:UDP) | ATP C10H12N5O13P3 + UDP C9H11N2O12P2 <-> ADP C10H12N5O10P2 + UTP C9H11N2O15P3 | cytosol | 2.7.4.6 | adk or ndk | -
Cytidine kinase (GTP) | Cytidine + GTP C10H12N5O14P3 -> GDP C10H12N5O11P2 + CMP C9H12N3O8P + H+ | cytosol | 2.7.1.213, 2.7.1.48 | udk | -
Cytidylate kinase (CMP) | ATP C10H12N5O13P3 + CMP C9H12N3O8P <-> ADP C10H12N5O10P2 + CDP C9H12N3O11P2 | cytosol | 2.7.4.14, 2.7.4.25 | cmk | -
Nucleoside-diphosphate kinase (ATP:CDP) | ATP C10H12N5O13P3 + CDP C9H12N3O11P2 <-> ADP C10H12N5O10P2 + CTP C9H12N3O14P3 | cytosol | 2.7.4.6 | adk or ndk | -
Ribonucleoside-triphosphate reductase (CTP) (flavodoxin) | CTP C9H12N3O14P3 + 2 Flavodoxin reduced + 2 H+ -> 2 Flavodoxin semi oxidized + DCTP C9H12N3O13P3 + H2O | cytosol | - | (fldA and nrdD) or (fldB and nrdD) or (fldA and fpr and nrdG and nrdD) or (fldB and fpr and nrdG and nrdD) | -
DCTP deaminase | DCTP C9H12N3O13P3 + H+ + H2O -> DUTP C9H11N2O14P3 + Ammonium | cytosol | 3.5.4.13 | dcd | -
Deoxyguanylate kinase (dGMP:ATP) | ATP C10H12N5O13P3 + DGMP C10H12N5O7P <-> ADP C10H12N5O10P2 + DGDP C10H12N5O10P2 | cytosol | 2.7.4.12, 2.7.4.13, 2.7.4.8 | gmk | -
Deoxycytidine deaminase | Deoxycytidine + H+ + H2O -> Deoxyuridine + Ammonium | cytosol | 3.5.4.5 | cdd | -
Deoxyuridine kinase (ATP:Deoxyuridine) | ATP C10H12N5O13P3 + Deoxyuridine -> ADP C10H12N5O10P2 + DUMP C9H11N2O8P + H+ | cytosol | 2.7.1.145, 2.7.1.21 | tdk | -
Thymidylate synthase | DUMP C9H11N2O8P + 5,10-Methylenetetrahydrofolate -> 7,8-Dihydrofolate + DTMP C10H13N2O8P | cytosol | 2.1.1.45 | thyA | -
DTMP kinase | ATP C10H12N5O13P3 + DTMP C10H13N2O8P <-> ADP C10H12N5O10P2 + DTDP C10H13N2O11P2 | cytosol | 2.7.4.12, 2.7.4.13, 2.7.4.9 | tmk | -
Nucleoside-diphosphate kinase (ATP:dTDP) | ATP C10H12N5O13P3 + DTDP C10H13N2O11P2 <-> ADP C10H12N5O10P2 + DTTP C10H13N2O14P3 | cytosol | 2.7.4.6 | adk or ndk | -
Nicotinate-nucleotide adenylyltransferase | ATP C10H12N5O13P3 + H+ + Nicotinate D-ribonucleotide <-> Deamino-NAD+ + Diphosphate | cytosol | 2.7.7.1, 2.7.7.18 | nadD | -
Nucleoside-diphosphate kinase (ATP:GDP) | ATP C10H12N5O13P3 + GDP C10H12N5O11P2 <-> ADP C10H12N5O10P2 + GTP C10H12N5O14P3 | cytosol | 2.7.4.6 | adk or ndk | -
5'-nucleotidase (XMP) | H2O + Xanthosine 5'-phosphate -> Phosphate + Xanthosine | periplasm | 3.1.3.5 | ushA or aphA | -
5'-nucleotidase (IMP) | H2O + IMP C10H11N4O8P -> Phosphate + Inosine | cytosol | 3.1.3.5, 3.1.3.99 | umpG | -
Inosine hydrolase | H2O + Inosine -> Hypoxanthine + D-Ribose | cytosol | 3.2.2.1, 3.2.2.2, 3.2.2.8 | rihC | -
5'-nucleotidase (IMP) | H2O + IMP C10H11N4O8P -> Inosine + Phosphate | periplasm | 3.1.3.5, 3.1.3.99 | ushA or aphA | -
5'-nucleotidase (dIMP) (periplasm) | DIMP C10H12N4O7P + H2O -> Deoxyinosine + Phosphate | periplasm | - | ushA or aphA | -
5'-nucleotidase (dUMP) | DUMP C9H11N2O8P + H2O -> Deoxyuridine + Phosphate | periplasm | 3.1.3.5, 3.1.3.89 | ushA or aphA | -
5'-nucleotidase (UMP) | H2O + UMP C9H11N2O9P -> Phosphate + Uridine | periplasm | 3.1.3.5 | ushA or aphA | -
5'-nucleotidase (dCMP) | DCMP C9H12N3O7P + H2O -> Deoxycytidine + Phosphate | periplasm | 3.1.3.5, 3.1.3.89 | ushA or aphA | -
5'-nucleotidase (CMP) | CMP C9H12N3O8P + H2O -> Cytidine + Phosphate | periplasm | 3.1.3.5, 3.1.3.91 | ushA or aphA | -
5'-nucleotidase (GMP) | GMP C10H12N5O8P + H2O -> Guanosine + Phosphate | periplasm | 3.1.3.5 | ushA or aphA | -
5'-nucleotidase (dTMP) | DTMP C10H13N2O8P + H2O -> Thymidine C10H14N2O5 + Phosphate | periplasm | 3.1.3.35, 3.1.3.5, 3.1.3.89 | ushA or aphA | -
5'-nucleotidase (dAMP) | DAMP C10H12N5O6P + H2O -> Deoxyadenosine + Phosphate | periplasm | 3.1.3.5, 3.1.3.89 | ushA or aphA | -
Nucleoside-triphosphatase (GTP) (periplasm) | GTP C10H12N5O14P3 + H2O -> GDP C10H12N5O11P2 + H+ + Phosphate | periplasm | 3.6.1.15, 3.6.1.5, 3.6.5.1 | appA | -
5'-nucleotidase (AMP) | AMP C10H12N5O7P + H2O -> Adenosine + Phosphate | periplasm | 3.1.3.5 | ushA or aphA | -
5'-nucleotidase (dGMP) | DGMP C10H12N5O7P + H2O -> Deoxyguanosine + Phosphate | cytosol | 3.1.3.5, 3.1.3.89 | yfbR or umpG | -
5'-nucleotidase (dGMP) | DGMP C10H12N5O7P + H2O -> Deoxyguanosine + Phosphate | periplasm | 3.1.3.5, 3.1.3.89 | ushA or aphA | -
Nucleoside triphosphate tripolyhydrolase | GTP C10H12N5O14P3 + H2O -> Guanosine + Inorganic triphosphate | cytosol | - | dgt | -
3',5'-cyclic-nucleotide phosphodiesterase | CAMP C10H11N5O6P + H2O -> AMP C10H12N5O7P + H+ | cytosol | 3.1.4.17, 3.1.4.53 | dosP | -
3',5'-cyclic-nucleotide phosphodiesterase | 3',5'-Cyclic GMP + H2O -> GMP C10H12N5O8P + H+ | cytosol | 3.1.4.17, 3.1.4.35 | dosP | -
Peroxyaminoacrylate reductase | Nicotinamide adenine dinucleotide - reduced + Peroxyaminoacrylate -> 3-Aminoacrylate + H2O + Nicotinamide adenine dinucleotide | cytosol | - | rutC | -
3-aminoacrylate hydrolase | 3-Aminoacrylate + H+ + H2O -> Malonate semialdehyde + Ammonium | cytosol | 3.5.1.- | rutD | -
Xanthosine hydrolase | H2O + Xanthosine -> Xanthine + D-Ribose | cytosol | 3.2.2.1 | rihC | -
Ribonucleoside-diphosphate reductase (GDP) (glutaredoxin) | GDP C10H12N5O11P2 + Glutaredoxin (reduced) -> DGDP C10H12N5O10P2 + Glutaredoxin (oxidized) + H2O | cytosol | - | (grxA and nrdE and nrdF) or (grxB and nrdE and nrdF) or (grxD and nrdE and nrdF) or (nrdE and nrdF and grxC) | -
Ribonucleoside-triphosphate reductase (ATP) (flavodoxin) | ATP C10H12N5O13P3 + 2 Flavodoxin reduced + 2 H+ -> 2 Flavodoxin semi oxidized + DATP C10H12N5O12P3 + H2O | cytosol | - | (fldA and nrdD) or (fldB and nrdD) or (fldA and fpr and nrdG and nrdD) or (fldB and fpr and nrdG and nrdD) | -
Ribonucleoside-triphosphate reductase (GTP) (flavodoxin) | 2 Flavodoxin reduced + GTP C10H12N5O14P3 + 2 H+ -> 2 Flavodoxin semi oxidized + DGTP C10H12N5O13P3 + H2O | cytosol | - | (fldA and nrdD) or (fldB and nrdD) or (fldA and fpr and nrdG and nrdD) or (fldB and fpr and nrdG and nrdD) | -
Nucleoside triphosphate tripolyhydrolase | DGTP C10H12N5O13P3 + H2O -> Deoxyguanosine + Inorganic triphosphate | cytosol | 3.1.5.1 | dgt | -

Genes: cpdB, rutD, adeD, adk, apt, cdd, udk, cmk, gmk, dcd, tmk, preT, preA, tdk, deoA, deoD, hpt, gpt, xdhA, xdhB, xdhC, rihC, nadD, ndk, ushA, aphA, umpG, appA, yfbR, dgt, dosP, rutC, udp, rutF, rutA, xapA, thyA, pyrH, grxA, nrdE, nrdF, grxB, grxD, grxC, fldA, nrdD, fldB, fpr, nrdG

Subsystem: Nucleotide Salvage Pathway